One subsystem of Model Exported from COBRA Toolbox (emilpaulitz/PCM), a genome-scale metabolic model of an organism or community that the file does not name: 5926 reactions and 125 genes (part 80 of 225).

2571. photosystem II, EC 1.10.3.9
   2 H2O, water [chloroplast] + 4 H+, proton [chloroplast] + 4 Photon [chloroplast] + 2 Plastoquinone-9 [chloroplast] + 0.00847227 prot_G00024 [chloroplast] + 0.00585607 prot_G00137 [chloroplast] + 0.00852701 prot_G00232 [chloroplast] + 0.0043989 prot_G00284 [chloroplast] + 0.00411388 prot_G00503 [chloroplast] + 0.00354605 prot_G00579 [chloroplast] + 0.00334461 prot_G00816 [chloroplast] + 0.00747528 prot_G01199 [chloroplast] + 0.0106338 prot_G01365 [chloroplast] + 0.0162694 prot_G01576 [chloroplast] + 0.0106965 prot_G01588 [chloroplast] + 0.0033811 prot_G01636 [chloroplast] + 0.0266649 prot_G01696 [chloroplast] + 0.0144323 prot_P56761 [chloroplast] + 0.00342562 prot_P56779 [chloroplast] + 0.00150243 prot_P56781 [chloroplast] + 0.0025454 prot_P56782 [chloroplast] + 0.00239724 prot_P56790 [chloroplast] + 0.00163125 prot_P60129 [chloroplast] + 0.00139477 prot_P61839 [chloroplast] + 0.00161446 prot_P62095 [chloroplast] + 0.00152104 prot_P62100 [chloroplast] + 0.00138054 prot_P62109 [chloroplast] + 0.00172321 prot_P62113 [chloroplast] -> O2, oxygen [chloroplast] + 4 H+, proton [thylakoidLumen] + 2 Plastoquinol-9 [chloroplast]
   Genes: ATTanz_1_CG10360 and ATTanz_1_CG10590 and ATTanz_1_CG10730 and ATTanz_1_CG11040 and ATTanz_1_1G15490 and ATTanz_1_1G42390 and ATTanz_1_1G59910 and ATTanz_1_1G70640 and ATTanz_1_2G14190 and ATTanz_1_2G29960 and ATTanz_1_3G30260 and ATTanz_1_4G14150 and ATTanz_1_5G66040 and AtCg00070 and AtCg00080 and AtCg00220 and AtCg00270 and AtCg00300 and AtCg00550 and AtCg00560 and AtCg00570 and AtCg00580 and AtCg00690 and AtCg00700
   KEGG R09503; MetaNetX MNXR112923

2572. photosystem II, EC 1.10.3.9
   2 H2O, water [chloroplast] + 4 H+, proton [chloroplast] + 4 Photon [chloroplast] + 2 Plastoquinone-9 [chloroplast] + 0.00847227 prot_G00024 [chloroplast] + 0.00585607 prot_G00137 [chloroplast] + 0.00852701 prot_G00232 [chloroplast] + 0.0043989 prot_G00284 [chloroplast] + 0.00411388 prot_G00503 [chloroplast] + 0.00354605 prot_G00579 [chloroplast] + 0.00334461 prot_G00816 [chloroplast] + 0.00747528 prot_G01199 [chloroplast] + 0.0106338 prot_G01365 [chloroplast] + 0.0162694 prot_G01576 [chloroplast] + 0.0118793 prot_G01589 [chloroplast] + 0.0033811 prot_G01664 [chloroplast] + 0.014829 prot_G01779 [chloroplast] + 0.0144323 prot_P56761 [chloroplast] + 0.00342562 prot_P56779 [chloroplast] + 0.00150243 prot_P56781 [chloroplast] + 0.0025454 prot_P56782 [chloroplast] + 0.00239724 prot_P56790 [chloroplast] + 0.00163125 prot_P60129 [chloroplast] + 0.00139477 prot_P61839 [chloroplast] + 0.00161446 prot_P62095 [chloroplast] + 0.00152104 prot_P62100 [chloroplast] + 0.00138054 prot_P62109 [chloroplast] + 0.00172321 prot_P62113 [chloroplast] -> O2, oxygen [chloroplast] + 4 H+, proton [thylakoidLumen] + 2 Plastoquinol-9 [chloroplast]
   Genes: ATTanz_1_CG10300 and ATTanz_1_CG10430 and ATTanz_1_CG10730 and ATTanz_1_CG11260 and ATTanz_1_1G15490 and ATTanz_1_1G42390 and ATTanz_1_1G59910 and ATTanz_1_1G70640 and ATTanz_1_2G14190 and ATTanz_1_2G29960 and ATTanz_1_3G30260 and ATTanz_1_4G14150 and ATTanz_1_5G66040 and AtCg00070 and AtCg00080 and AtCg00220 and AtCg00270 and AtCg00300 and AtCg00550 and AtCg00560 and AtCg00570 and AtCg00580 and AtCg00690 and AtCg00700
   KEGG R09503; MetaNetX MNXR112923

2573. photosystem II, EC 1.10.3.9
   2 H2O, water [chloroplast] + 4 H+, proton [chloroplast] + 4 Photon [chloroplast] + 2 Plastoquinone-9 [chloroplast] + 0.00847227 prot_G00024 [chloroplast] + 0.00585607 prot_G00137 [chloroplast] + 0.00852701 prot_G00232 [chloroplast] + 0.0043989 prot_G00284 [chloroplast] + 0.00411388 prot_G00503 [chloroplast] + 0.00354605 prot_G00579 [chloroplast] + 0.00334461 prot_G00816 [chloroplast] + 0.00747528 prot_G01199 [chloroplast] + 0.0106338 prot_G01365 [chloroplast] + 0.0162694 prot_G01576 [chloroplast] + 0.0033811 prot_G01664 [chloroplast] + 0.0266649 prot_G01698 [chloroplast] + 0.0118793 prot_G01706 [chloroplast] + 0.0144323 prot_P56761 [chloroplast] + 0.00342562 prot_P56779 [chloroplast] + 0.00150243 prot_P56781 [chloroplast] + 0.0025454 prot_P56782 [chloroplast] + 0.00239724 prot_P56790 [chloroplast] + 0.00163125 prot_P60129 [chloroplast] + 0.00139477 prot_P61839 [chloroplast] + 0.00161446 prot_P62095 [chloroplast] + 0.00152104 prot_P62100 [chloroplast] + 0.00138054 prot_P62109 [chloroplast] + 0.00172321 prot_P62113 [chloroplast] -> O2, oxygen [chloroplast] + 4 H+, proton [thylakoidLumen] + 2 Plastoquinol-9 [chloroplast]
   Genes: ATTanz_1_CG10190 and ATTanz_1_CG10540 and ATTanz_1_CG10730 and ATTanz_1_CG11260 and ATTanz_1_1G15490 and ATTanz_1_1G42390 and ATTanz_1_1G59910 and ATTanz_1_1G70640 and ATTanz_1_2G14190 and ATTanz_1_2G29960 and ATTanz_1_3G30260 and ATTanz_1_4G14150 and ATTanz_1_5G66040 and AtCg00070 and AtCg00080 and AtCg00220 and AtCg00270 and AtCg00300 and AtCg00550 and AtCg00560 and AtCg00570 and AtCg00580 and AtCg00690 and AtCg00700
   KEGG R09503; MetaNetX MNXR112923

2574. photosystem II, EC 1.10.3.9
   2 H2O, water [chloroplast] + 4 H+, proton [chloroplast] + 4 Photon [chloroplast] + 2 Plastoquinone-9 [chloroplast] + 0.00847227 prot_G00024 [chloroplast] + 0.00585607 prot_G00137 [chloroplast] + 0.00852701 prot_G00232 [chloroplast] + 0.0043989 prot_G00284 [chloroplast] + 0.00411388 prot_G00503 [chloroplast] + 0.00354605 prot_G00579 [chloroplast] + 0.00334461 prot_G00816 [chloroplast] + 0.00747528 prot_G01199 [chloroplast] + 0.0106338 prot_G01365 [chloroplast] + 0.0118793 prot_G01575 [chloroplast] + 0.0170967 prot_G01601 [chloroplast] + 0.0033811 prot_G01636 [chloroplast] + 0.0266649 prot_G01698 [chloroplast] + 0.0144323 prot_P56761 [chloroplast] + 0.00342562 prot_P56779 [chloroplast] + 0.00150243 prot_P56781 [chloroplast] + 0.0025454 prot_P56782 [chloroplast] + 0.00239724 prot_P56790 [chloroplast] + 0.00163125 prot_P60129 [chloroplast] + 0.00139477 prot_P61839 [chloroplast] + 0.00161446 prot_P62095 [chloroplast] + 0.00152104 prot_P62100 [chloroplast] + 0.00138054 prot_P62109 [chloroplast] + 0.00172321 prot_P62113 [chloroplast] -> O2, oxygen [chloroplast] + 4 H+, proton [thylakoidLumen] + 2 Plastoquinol-9 [chloroplast]
   Genes: ATTanz_1_CG10110 and ATTanz_1_CG10540 and ATTanz_1_CG11030 and ATTanz_1_CG11040 and ATTanz_1_1G15490 and ATTanz_1_1G42390 and ATTanz_1_1G59910 and ATTanz_1_1G70640 and ATTanz_1_2G14190 and ATTanz_1_2G29960 and ATTanz_1_3G30260 and ATTanz_1_4G14150 and ATTanz_1_5G66040 and AtCg00070 and AtCg00080 and AtCg00220 and AtCg00270 and AtCg00300 and AtCg00550 and AtCg00560 and AtCg00570 and AtCg00580 and AtCg00690 and AtCg00700
   KEGG R09503; MetaNetX MNXR112923

2575. photosystem II, EC 1.10.3.9
   2 H2O, water [chloroplast] + 4 H+, proton [chloroplast] + 4 Photon [chloroplast] + 2 Plastoquinone-9 [chloroplast] + 0.00847227 prot_G00024 [chloroplast] + 0.00585607 prot_G00137 [chloroplast] + 0.00852701 prot_G00232 [chloroplast] + 0.0043989 prot_G00284 [chloroplast] + 0.00411388 prot_G00503 [chloroplast] + 0.00354605 prot_G00579 [chloroplast] + 0.00334461 prot_G00816 [chloroplast] + 0.00747528 prot_G01199 [chloroplast] + 0.0106338 prot_G01365 [chloroplast] + 0.0033811 prot_G01568 [chloroplast] + 0.0266649 prot_G01696 [chloroplast] + 0.0170967 prot_G01717 [chloroplast] + 0.0118793 prot_G01726 [chloroplast] + 0.0144323 prot_P56761 [chloroplast] + 0.00342562 prot_P56779 [chloroplast] + 0.00150243 prot_P56781 [chloroplast] + 0.0025454 prot_P56782 [chloroplast] + 0.00239724 prot_P56790 [chloroplast] + 0.00163125 prot_P60129 [chloroplast] + 0.00139477 prot_P61839 [chloroplast] + 0.00161446 prot_P62095 [chloroplast] + 0.00152104 prot_P62100 [chloroplast] + 0.00138054 prot_P62109 [chloroplast] + 0.00172321 prot_P62113 [chloroplast] -> O2, oxygen [chloroplast] + 4 H+, proton [thylakoidLumen] + 2 Plastoquinol-9 [chloroplast]
   Genes: ATTanz_1_CG10040 and ATTanz_1_CG10590 and ATTanz_1_CG10940 and ATTanz_1_CG11150 and ATTanz_1_1G15490 and ATTanz_1_1G42390 and ATTanz_1_1G59910 and ATTanz_1_1G70640 and ATTanz_1_2G14190 and ATTanz_1_2G29960 and ATTanz_1_3G30260 and ATTanz_1_4G14150 and ATTanz_1_5G66040 and AtCg00070 and AtCg00080 and AtCg00220 and AtCg00270 and AtCg00300 and AtCg00550 and AtCg00560 and AtCg00570 and AtCg00580 and AtCg00690 and AtCg00700
   KEGG R09503; MetaNetX MNXR112923

2576. photosystem II, EC 1.10.3.9
   2 H2O, water [chloroplast] + 4 H+, proton [chloroplast] + 4 Photon [chloroplast] + 2 Plastoquinone-9 [chloroplast] + 0.00847227 prot_G00024 [chloroplast] + 0.00585607 prot_G00137 [chloroplast] + 0.00852701 prot_G00232 [chloroplast] + 0.0043989 prot_G00284 [chloroplast] + 0.00411388 prot_G00503 [chloroplast] + 0.00354605 prot_G00579 [chloroplast] + 0.00334461 prot_G00816 [chloroplast] + 0.00747528 prot_G01199 [chloroplast] + 0.0106338 prot_G01365 [chloroplast] + 0.0170967 prot_G01639 [chloroplast] + 0.0266649 prot_G01696 [chloroplast] + 0.0118793 prot_G01726 [chloroplast] + 0.0033811 prot_G01740 [chloroplast] + 0.0144323 prot_P56761 [chloroplast] + 0.00342562 prot_P56779 [chloroplast] + 0.00150243 prot_P56781 [chloroplast] + 0.0025454 prot_P56782 [chloroplast] + 0.00239724 prot_P56790 [chloroplast] + 0.00163125 prot_P60129 [chloroplast] + 0.00139477 prot_P61839 [chloroplast] + 0.00161446 prot_P62095 [chloroplast] + 0.00152104 prot_P62100 [chloroplast] + 0.00138054 prot_P62109 [chloroplast] + 0.00172321 prot_P62113 [chloroplast] -> O2, oxygen [chloroplast] + 4 H+, proton [thylakoidLumen] + 2 Plastoquinol-9 [chloroplast]
   Genes: ATTanz_1_CG10040 and ATTanz_1_CG10590 and ATTanz_1_CG10930 and ATTanz_1_CG11160 and ATTanz_1_1G15490 and ATTanz_1_1G42390 and ATTanz_1_1G59910 and ATTanz_1_1G70640 and ATTanz_1_2G14190 and ATTanz_1_2G29960 and ATTanz_1_3G30260 and ATTanz_1_4G14150 and ATTanz_1_5G66040 and AtCg00070 and AtCg00080 and AtCg00220 and AtCg00270 and AtCg00300 and AtCg00550 and AtCg00560 and AtCg00570 and AtCg00580 and AtCg00690 and AtCg00700
   KEGG R09503; MetaNetX MNXR112923

2577. photosystem II, EC 1.10.3.9
   2 H2O, water [chloroplast] + 4 H+, proton [chloroplast] + 4 Photon [chloroplast] + 2 Plastoquinone-9 [chloroplast] + 0.00847227 prot_G00024 [chloroplast] + 0.00585607 prot_G00137 [chloroplast] + 0.00852701 prot_G00232 [chloroplast] + 0.0043989 prot_G00284 [chloroplast] + 0.00411388 prot_G00503 [chloroplast] + 0.00354605 prot_G00579 [chloroplast] + 0.00334461 prot_G00816 [chloroplast] + 0.00747528 prot_G01199 [chloroplast] + 0.0106338 prot_G01365 [chloroplast] + 0.0162694 prot_G01576 [chloroplast] + 0.0266649 prot_G01696 [chloroplast] + 0.0118793 prot_G01726 [chloroplast] + 0.0033811 prot_G01765 [chloroplast] + 0.0144323 prot_P56761 [chloroplast] + 0.00342562 prot_P56779 [chloroplast] + 0.00150243 prot_P56781 [chloroplast] + 0.0025454 prot_P56782 [chloroplast] + 0.00239724 prot_P56790 [chloroplast] + 0.00163125 prot_P60129 [chloroplast] + 0.00139477 prot_P61839 [chloroplast] + 0.00161446 prot_P62095 [chloroplast] + 0.00152104 prot_P62100 [chloroplast] + 0.00138054 prot_P62109 [chloroplast] + 0.00172321 prot_P62113 [chloroplast] -> O2, oxygen [chloroplast] + 4 H+, proton [thylakoidLumen] + 2 Plastoquinol-9 [chloroplast]
   Genes: ATTanz_1_CG10040 and ATTanz_1_CG10590 and ATTanz_1_CG10730 and ATTanz_1_CG11360 and ATTanz_1_1G15490 and ATTanz_1_1G42390 and ATTanz_1_1G59910 and ATTanz_1_1G70640 and ATTanz_1_2G14190 and ATTanz_1_2G29960 and ATTanz_1_3G30260 and ATTanz_1_4G14150 and ATTanz_1_5G66040 and AtCg00070 and AtCg00080 and AtCg00220 and AtCg00270 and AtCg00300 and AtCg00550 and AtCg00560 and AtCg00570 and AtCg00580 and AtCg00690 and AtCg00700
   KEGG R09503; MetaNetX MNXR112923

2578. photosystem II, EC 1.10.3.9
   2 H2O, water [chloroplast] + 4 H+, proton [chloroplast] + 4 Photon [chloroplast] + 2 Plastoquinone-9 [chloroplast] + 0.00847227 prot_G00024 [chloroplast] + 0.00585607 prot_G00137 [chloroplast] + 0.00852701 prot_G00232 [chloroplast] + 0.0043989 prot_G00284 [chloroplast] + 0.00411388 prot_G00503 [chloroplast] + 0.00354605 prot_G00579 [chloroplast] + 0.00334461 prot_G00816 [chloroplast] + 0.00747528 prot_G01199 [chloroplast] + 0.0106338 prot_G01365 [chloroplast] + 0.0033811 prot_G01568 [chloroplast] + 0.0118793 prot_G01589 [chloroplast] + 0.0170967 prot_G01639 [chloroplast] + 0.0266649 prot_G01698 [chloroplast] + 0.0144323 prot_P56761 [chloroplast] + 0.00342562 prot_P56779 [chloroplast] + 0.00150243 prot_P56781 [chloroplast] + 0.0025454 prot_P56782 [chloroplast] + 0.00239724 prot_P56790 [chloroplast] + 0.00163125 prot_P60129 [chloroplast] + 0.00139477 prot_P61839 [chloroplast] + 0.00161446 prot_P62095 [chloroplast] + 0.00152104 prot_P62100 [chloroplast] + 0.00138054 prot_P62109 [chloroplast] + 0.00172321 prot_P62113 [chloroplast] -> O2, oxygen [chloroplast] + 4 H+, proton [thylakoidLumen] + 2 Plastoquinol-9 [chloroplast]
   Genes: ATTanz_1_CG10300 and ATTanz_1_CG10540 and ATTanz_1_CG10930 and ATTanz_1_CG10940 and ATTanz_1_1G15490 and ATTanz_1_1G42390 and ATTanz_1_1G59910 and ATTanz_1_1G70640 and ATTanz_1_2G14190 and ATTanz_1_2G29960 and ATTanz_1_3G30260 and ATTanz_1_4G14150 and ATTanz_1_5G66040 and AtCg00070 and AtCg00080 and AtCg00220 and AtCg00270 and AtCg00300 and AtCg00550 and AtCg00560 and AtCg00570 and AtCg00580 and AtCg00690 and AtCg00700
   KEGG R09503; MetaNetX MNXR112923

2579. photosystem II, EC 1.10.3.9
   2 H2O, water [chloroplast] + 4 H+, proton [chloroplast] + 4 Photon [chloroplast] + 2 Plastoquinone-9 [chloroplast] + 0.00847227 prot_G00024 [chloroplast] + 0.00585607 prot_G00137 [chloroplast] + 0.00852701 prot_G00232 [chloroplast] + 0.0043989 prot_G00284 [chloroplast] + 0.00411388 prot_G00503 [chloroplast] + 0.00354605 prot_G00579 [chloroplast] + 0.00334461 prot_G00816 [chloroplast] + 0.00747528 prot_G01199 [chloroplast] + 0.0106338 prot_G01365 [chloroplast] + 0.0033811 prot_G01568 [chloroplast] + 0.0118793 prot_G01706 [chloroplast] + 0.0170967 prot_G01717 [chloroplast] + 0.014829 prot_G01779 [chloroplast] + 0.0144323 prot_P56761 [chloroplast] + 0.00342562 prot_P56779 [chloroplast] + 0.00150243 prot_P56781 [chloroplast] + 0.0025454 prot_P56782 [chloroplast] + 0.00239724 prot_P56790 [chloroplast] + 0.00163125 prot_P60129 [chloroplast] + 0.00139477 prot_P61839 [chloroplast] + 0.00161446 prot_P62095 [chloroplast] + 0.00152104 prot_P62100 [chloroplast] + 0.00138054 prot_P62109 [chloroplast] + 0.00172321 prot_P62113 [chloroplast] -> O2, oxygen [chloroplast] + 4 H+, proton [thylakoidLumen] + 2 Plastoquinol-9 [chloroplast]
   Genes: ATTanz_1_CG10190 and ATTanz_1_CG10430 and ATTanz_1_CG10940 and ATTanz_1_CG11150 and ATTanz_1_1G15490 and ATTanz_1_1G42390 and ATTanz_1_1G59910 and ATTanz_1_1G70640 and ATTanz_1_2G14190 and ATTanz_1_2G29960 and ATTanz_1_3G30260 and ATTanz_1_4G14150 and ATTanz_1_5G66040 and AtCg00070 and AtCg00080 and AtCg00220 and AtCg00270 and AtCg00300 and AtCg00550 and AtCg00560 and AtCg00570 and AtCg00580 and AtCg00690 and AtCg00700
   KEGG R09503; MetaNetX MNXR112923

2580. photosystem II, EC 1.10.3.9
   2 H2O, water [chloroplast] + 4 H+, proton [chloroplast] + 4 Photon [chloroplast] + 2 Plastoquinone-9 [chloroplast] + 0.00847227 prot_G00024 [chloroplast] + 0.00585607 prot_G00137 [chloroplast] + 0.00852701 prot_G00232 [chloroplast] + 0.0043989 prot_G00284 [chloroplast] + 0.00411388 prot_G00503 [chloroplast] + 0.00354605 prot_G00579 [chloroplast] + 0.00334461 prot_G00816 [chloroplast] + 0.00721216 prot_G01079 [chloroplast] + 0.0106338 prot_G01365 [chloroplast] + 0.0106965 prot_G01588 [chloroplast] + 0.0266649 prot_G01698 [chloroplast] + 0.0170967 prot_G01731 [chloroplast] + 0.0033811 prot_G01765 [chloroplast] + 0.0144323 prot_P56761 [chloroplast] + 0.00342562 prot_P56779 [chloroplast] + 0.00150243 prot_P56781 [chloroplast] + 0.0025454 prot_P56782 [chloroplast] + 0.00239724 prot_P56790 [chloroplast] + 0.00163125 prot_P60129 [chloroplast] + 0.00139477 prot_P61839 [chloroplast] + 0.00161446 prot_P62095 [chloroplast] + 0.00152104 prot_P62100 [chloroplast] + 0.00138054 prot_P62109 [chloroplast] + 0.00172321 prot_P62113 [chloroplast] -> O2, oxygen [chloroplast] + 4 H+, proton [thylakoidLumen] + 2 Plastoquinol-9 [chloroplast]
   Genes: ATTanz_1_CG10360 and ATTanz_1_CG10540 and ATTanz_1_CG11360 and ATTanz_1_CG11450 and ATTanz_1_1G15490 and ATTanz_1_1G42390 and ATTanz_1_1G59910 and ATTanz_1_1G70640 and ATTanz_1_2G14190 and ATTanz_1_2G29960 and ATTanz_1_3G30260 and ATTanz_1_4G28350 and ATTanz_1_5G66040 and AtCg00070 and AtCg00080 and AtCg00220 and AtCg00270 and AtCg00300 and AtCg00550 and AtCg00560 and AtCg00570 and AtCg00580 and AtCg00690 and AtCg00700
   KEGG R09503; MetaNetX MNXR112923

2581. photosystem II, EC 1.10.3.9
   2 H2O, water [chloroplast] + 4 H+, proton [chloroplast] + 4 Photon [chloroplast] + 2 Plastoquinone-9 [chloroplast] + 0.00847227 prot_G00024 [chloroplast] + 0.00585607 prot_G00137 [chloroplast] + 0.00852701 prot_G00232 [chloroplast] + 0.0043989 prot_G00284 [chloroplast] + 0.00411388 prot_G00503 [chloroplast] + 0.00354605 prot_G00579 [chloroplast] + 0.00334461 prot_G00816 [chloroplast] + 0.00747528 prot_G01199 [chloroplast] + 0.0106338 prot_G01365 [chloroplast] + 0.0170967 prot_G01639 [chloroplast] + 0.0118793 prot_G01706 [chloroplast] + 0.0033811 prot_G01740 [chloroplast] + 0.014829 prot_G01779 [chloroplast] + 0.0144323 prot_P56761 [chloroplast] + 0.00342562 prot_P56779 [chloroplast] + 0.00150243 prot_P56781 [chloroplast] + 0.0025454 prot_P56782 [chloroplast] + 0.00239724 prot_P56790 [chloroplast] + 0.00163125 prot_P60129 [chloroplast] + 0.00139477 prot_P61839 [chloroplast] + 0.00161446 prot_P62095 [chloroplast] + 0.00152104 prot_P62100 [chloroplast] + 0.00138054 prot_P62109 [chloroplast] + 0.00172321 prot_P62113 [chloroplast] -> O2, oxygen [chloroplast] + 4 H+, proton [thylakoidLumen] + 2 Plastoquinol-9 [chloroplast]
   Genes: ATTanz_1_CG10190 and ATTanz_1_CG10430 and ATTanz_1_CG10930 and ATTanz_1_CG11160 and ATTanz_1_1G15490 and ATTanz_1_1G42390 and ATTanz_1_1G59910 and ATTanz_1_1G70640 and ATTanz_1_2G14190 and ATTanz_1_2G29960 and ATTanz_1_3G30260 and ATTanz_1_4G14150 and ATTanz_1_5G66040 and AtCg00070 and AtCg00080 and AtCg00220 and AtCg00270 and AtCg00300 and AtCg00550 and AtCg00560 and AtCg00570 and AtCg00580 and AtCg00690 and AtCg00700
   KEGG R09503; MetaNetX MNXR112923

2582. photosystem II, EC 1.10.3.9
   2 H2O, water [chloroplast] + 4 H+, proton [chloroplast] + 4 Photon [chloroplast] + 2 Plastoquinone-9 [chloroplast] + 0.00847227 prot_G00024 [chloroplast] + 0.00585607 prot_G00137 [chloroplast] + 0.00852701 prot_G00232 [chloroplast] + 0.0043989 prot_G00284 [chloroplast] + 0.00411388 prot_G00503 [chloroplast] + 0.00354605 prot_G00579 [chloroplast] + 0.00334461 prot_G00816 [chloroplast] + 0.00747528 prot_G01199 [chloroplast] + 0.0106338 prot_G01365 [chloroplast] + 0.0162694 prot_G01576 [chloroplast] + 0.0118793 prot_G01706 [chloroplast] + 0.0033811 prot_G01765 [chloroplast] + 0.014829 prot_G01779 [chloroplast] + 0.0144323 prot_P56761 [chloroplast] + 0.00342562 prot_P56779 [chloroplast] + 0.00150243 prot_P56781 [chloroplast] + 0.0025454 prot_P56782 [chloroplast] + 0.00239724 prot_P56790 [chloroplast] + 0.00163125 prot_P60129 [chloroplast] + 0.00139477 prot_P61839 [chloroplast] + 0.00161446 prot_P62095 [chloroplast] + 0.00152104 prot_P62100 [chloroplast] + 0.00138054 prot_P62109 [chloroplast] + 0.00172321 prot_P62113 [chloroplast] -> O2, oxygen [chloroplast] + 4 H+, proton [thylakoidLumen] + 2 Plastoquinol-9 [chloroplast]
   Genes: ATTanz_1_CG10190 and ATTanz_1_CG10430 and ATTanz_1_CG10730 and ATTanz_1_CG11360 and ATTanz_1_1G15490 and ATTanz_1_1G42390 and ATTanz_1_1G59910 and ATTanz_1_1G70640 and ATTanz_1_2G14190 and ATTanz_1_2G29960 and ATTanz_1_3G30260 and ATTanz_1_4G14150 and ATTanz_1_5G66040 and AtCg00070 and AtCg00080 and AtCg00220 and AtCg00270 and AtCg00300 and AtCg00550 and AtCg00560 and AtCg00570 and AtCg00580 and AtCg00690 and AtCg00700
   KEGG R09503; MetaNetX MNXR112923

2583. photosystem II, EC 1.10.3.9
   2 H2O, water [chloroplast] + 4 H+, proton [chloroplast] + 4 Photon [chloroplast] + 2 Plastoquinone-9 [chloroplast] + 0.00847227 prot_G00024 [chloroplast] + 0.00585607 prot_G00137 [chloroplast] + 0.00852701 prot_G00232 [chloroplast] + 0.0043989 prot_G00284 [chloroplast] + 0.00411388 prot_G00503 [chloroplast] + 0.00354605 prot_G00579 [chloroplast] + 0.00334461 prot_G00816 [chloroplast] + 0.00747528 prot_G01199 [chloroplast] + 0.0106338 prot_G01365 [chloroplast] + 0.0033811 prot_G01568 [chloroplast] + 0.0118793 prot_G01589 [chloroplast] + 0.0170967 prot_G01601 [chloroplast] + 0.014829 prot_G01779 [chloroplast] + 0.0144323 prot_P56761 [chloroplast] + 0.00342562 prot_P56779 [chloroplast] + 0.00150243 prot_P56781 [chloroplast] + 0.0025454 prot_P56782 [chloroplast] + 0.00239724 prot_P56790 [chloroplast] + 0.00163125 prot_P60129 [chloroplast] + 0.00139477 prot_P61839 [chloroplast] + 0.00161446 prot_P62095 [chloroplast] + 0.00152104 prot_P62100 [chloroplast] + 0.00138054 prot_P62109 [chloroplast] + 0.00172321 prot_P62113 [chloroplast] -> O2, oxygen [chloroplast] + 4 H+, proton [thylakoidLumen] + 2 Plastoquinol-9 [chloroplast]
   Genes: ATTanz_1_CG10300 and ATTanz_1_CG10430 and ATTanz_1_CG10940 and ATTanz_1_CG11030 and ATTanz_1_1G15490 and ATTanz_1_1G42390 and ATTanz_1_1G59910 and ATTanz_1_1G70640 and ATTanz_1_2G14190 and ATTanz_1_2G29960 and ATTanz_1_3G30260 and ATTanz_1_4G14150 and ATTanz_1_5G66040 and AtCg00070 and AtCg00080 and AtCg00220 and AtCg00270 and AtCg00300 and AtCg00550 and AtCg00560 and AtCg00570 and AtCg00580 and AtCg00690 and AtCg00700
   KEGG R09503; MetaNetX MNXR112923

2584. photosystem II, EC 1.10.3.9
   2 H2O, water [chloroplast] + 4 H+, proton [chloroplast] + 4 Photon [chloroplast] + 2 Plastoquinone-9 [chloroplast] + 0.00847227 prot_G00024 [chloroplast] + 0.00585607 prot_G00137 [chloroplast] + 0.00852701 prot_G00232 [chloroplast] + 0.0043989 prot_G00284 [chloroplast] + 0.00411388 prot_G00503 [chloroplast] + 0.00354605 prot_G00579 [chloroplast] + 0.00334461 prot_G00816 [chloroplast] + 0.00747528 prot_G01199 [chloroplast] + 0.0106338 prot_G01365 [chloroplast] + 0.0118793 prot_G01589 [chloroplast] + 0.0033811 prot_G01636 [chloroplast] + 0.0170967 prot_G01639 [chloroplast] + 0.014829 prot_G01779 [chloroplast] + 0.0144323 prot_P56761 [chloroplast] + 0.00342562 prot_P56779 [chloroplast] + 0.00150243 prot_P56781 [chloroplast] + 0.0025454 prot_P56782 [chloroplast] + 0.00239724 prot_P56790 [chloroplast] + 0.00163125 prot_P60129 [chloroplast] + 0.00139477 prot_P61839 [chloroplast] + 0.00161446 prot_P62095 [chloroplast] + 0.00152104 prot_P62100 [chloroplast] + 0.00138054 prot_P62109 [chloroplast] + 0.00172321 prot_P62113 [chloroplast] -> O2, oxygen [chloroplast] + 4 H+, proton [thylakoidLumen] + 2 Plastoquinol-9 [chloroplast]
   Genes: ATTanz_1_CG10300 and ATTanz_1_CG10430 and ATTanz_1_CG10930 and ATTanz_1_CG11040 and ATTanz_1_1G15490 and ATTanz_1_1G42390 and ATTanz_1_1G59910 and ATTanz_1_1G70640 and ATTanz_1_2G14190 and ATTanz_1_2G29960 and ATTanz_1_3G30260 and ATTanz_1_4G14150 and ATTanz_1_5G66040 and AtCg00070 and AtCg00080 and AtCg00220 and AtCg00270 and AtCg00300 and AtCg00550 and AtCg00560 and AtCg00570 and AtCg00580 and AtCg00690 and AtCg00700
   KEGG R09503; MetaNetX MNXR112923

2585. photosystem II, EC 1.10.3.9
   2 H2O, water [chloroplast] + 4 H+, proton [chloroplast] + 4 Photon [chloroplast] + 2 Plastoquinone-9 [chloroplast] + 0.00847227 prot_G00024 [chloroplast] + 0.00585607 prot_G00137 [chloroplast] + 0.00852701 prot_G00232 [chloroplast] + 0.0043989 prot_G00284 [chloroplast] + 0.00411388 prot_G00503 [chloroplast] + 0.00354605 prot_G00579 [chloroplast] + 0.00334461 prot_G00816 [chloroplast] + 0.00747528 prot_G01199 [chloroplast] + 0.0106338 prot_G01365 [chloroplast] + 0.0033811 prot_G01568 [chloroplast] + 0.0170967 prot_G01601 [chloroplast] + 0.0266649 prot_G01698 [chloroplast] + 0.0118793 prot_G01706 [chloroplast] + 0.0144323 prot_P56761 [chloroplast] + 0.00342562 prot_P56779 [chloroplast] + 0.00150243 prot_P56781 [chloroplast] + 0.0025454 prot_P56782 [chloroplast] + 0.00239724 prot_P56790 [chloroplast] + 0.00163125 prot_P60129 [chloroplast] + 0.00139477 prot_P61839 [chloroplast] + 0.00161446 prot_P62095 [chloroplast] + 0.00152104 prot_P62100 [chloroplast] + 0.00138054 prot_P62109 [chloroplast] + 0.00172321 prot_P62113 [chloroplast] -> O2, oxygen [chloroplast] + 4 H+, proton [thylakoidLumen] + 2 Plastoquinol-9 [chloroplast]
   Genes: ATTanz_1_CG10190 and ATTanz_1_CG10540 and ATTanz_1_CG10940 and ATTanz_1_CG11030 and ATTanz_1_1G15490 and ATTanz_1_1G42390 and ATTanz_1_1G59910 and ATTanz_1_1G70640 and ATTanz_1_2G14190 and ATTanz_1_2G29960 and ATTanz_1_3G30260 and ATTanz_1_4G14150 and ATTanz_1_5G66040 and AtCg00070 and AtCg00080 and AtCg00220 and AtCg00270 and AtCg00300 and AtCg00550 and AtCg00560 and AtCg00570 and AtCg00580 and AtCg00690 and AtCg00700
   KEGG R09503; MetaNetX MNXR112923

2586. photosystem II, EC 1.10.3.9
   2 H2O, water [chloroplast] + 4 H+, proton [chloroplast] + 4 Photon [chloroplast] + 2 Plastoquinone-9 [chloroplast] + 0.00847227 prot_G00024 [chloroplast] + 0.00585607 prot_G00137 [chloroplast] + 0.00852701 prot_G00232 [chloroplast] + 0.0043989 prot_G00284 [chloroplast] + 0.00411388 prot_G00503 [chloroplast] + 0.00354605 prot_G00579 [chloroplast] + 0.00334461 prot_G00816 [chloroplast] + 0.00747528 prot_G01199 [chloroplast] + 0.0106338 prot_G01365 [chloroplast] + 0.0033811 prot_G01636 [chloroplast] + 0.0170967 prot_G01639 [chloroplast] + 0.0266649 prot_G01698 [chloroplast] + 0.0118793 prot_G01706 [chloroplast] + 0.0144323 prot_P56761 [chloroplast] + 0.00342562 prot_P56779 [chloroplast] + 0.00150243 prot_P56781 [chloroplast] + 0.0025454 prot_P56782 [chloroplast] + 0.00239724 prot_P56790 [chloroplast] + 0.00163125 prot_P60129 [chloroplast] + 0.00139477 prot_P61839 [chloroplast] + 0.00161446 prot_P62095 [chloroplast] + 0.00152104 prot_P62100 [chloroplast] + 0.00138054 prot_P62109 [chloroplast] + 0.00172321 prot_P62113 [chloroplast] -> O2, oxygen [chloroplast] + 4 H+, proton [thylakoidLumen] + 2 Plastoquinol-9 [chloroplast]
   Genes: ATTanz_1_CG10190 and ATTanz_1_CG10540 and ATTanz_1_CG10930 and ATTanz_1_CG11040 and ATTanz_1_1G15490 and ATTanz_1_1G42390 and ATTanz_1_1G59910 and ATTanz_1_1G70640 and ATTanz_1_2G14190 and ATTanz_1_2G29960 and ATTanz_1_3G30260 and ATTanz_1_4G14150 and ATTanz_1_5G66040 and AtCg00070 and AtCg00080 and AtCg00220 and AtCg00270 and AtCg00300 and AtCg00550 and AtCg00560 and AtCg00570 and AtCg00580 and AtCg00690 and AtCg00700
   KEGG R09503; MetaNetX MNXR112923

2587. photosystem II, EC 1.10.3.9
   2 H2O, water [chloroplast] + 4 H+, proton [chloroplast] + 4 Photon [chloroplast] + 2 Plastoquinone-9 [chloroplast] + 0.00847227 prot_G00024 [chloroplast] + 0.00585607 prot_G00137 [chloroplast] + 0.00852701 prot_G00232 [chloroplast] + 0.0043989 prot_G00284 [chloroplast] + 0.00411388 prot_G00503 [chloroplast] + 0.00354605 prot_G00579 [chloroplast] + 0.00334461 prot_G00816 [chloroplast] + 0.00747528 prot_G01199 [chloroplast] + 0.0106338 prot_G01365 [chloroplast] + 0.0033811 prot_G01568 [chloroplast] + 0.0118793 prot_G01575 [chloroplast] + 0.0266649 prot_G01619 [chloroplast] + 0.0170967 prot_G01717 [chloroplast] + 0.0144323 prot_P56761 [chloroplast] + 0.00342562 prot_P56779 [chloroplast] + 0.00150243 prot_P56781 [chloroplast] + 0.0025454 prot_P56782 [chloroplast] + 0.00239724 prot_P56790 [chloroplast] + 0.00163125 prot_P60129 [chloroplast] + 0.00139477 prot_P61839 [chloroplast] + 0.00161446 prot_P62095 [chloroplast] + 0.00152104 prot_P62100 [chloroplast] + 0.00138054 prot_P62109 [chloroplast] + 0.00172321 prot_P62113 [chloroplast] -> O2, oxygen [chloroplast] + 4 H+, proton [thylakoidLumen] + 2 Plastoquinol-9 [chloroplast]
   Genes: ATTanz_1_CG10110 and ATTanz_1_CG10500 and ATTanz_1_CG10940 and ATTanz_1_CG11150 and ATTanz_1_1G15490 and ATTanz_1_1G42390 and ATTanz_1_1G59910 and ATTanz_1_1G70640 and ATTanz_1_2G14190 and ATTanz_1_2G29960 and ATTanz_1_3G30260 and ATTanz_1_4G14150 and ATTanz_1_5G66040 and AtCg00070 and AtCg00080 and AtCg00220 and AtCg00270 and AtCg00300 and AtCg00550 and AtCg00560 and AtCg00570 and AtCg00580 and AtCg00690 and AtCg00700
   KEGG R09503; MetaNetX MNXR112923

2588. photosystem II, EC 1.10.3.9
   2 H2O, water [chloroplast] + 4 H+, proton [chloroplast] + 4 Photon [chloroplast] + 2 Plastoquinone-9 [chloroplast] + 0.00847227 prot_G00024 [chloroplast] + 0.00585607 prot_G00137 [chloroplast] + 0.00852701 prot_G00232 [chloroplast] + 0.0043989 prot_G00284 [chloroplast] + 0.00411388 prot_G00503 [chloroplast] + 0.00354605 prot_G00579 [chloroplast] + 0.00334461 prot_G00816 [chloroplast] + 0.00747528 prot_G01199 [chloroplast] + 0.0106338 prot_G01365 [chloroplast] + 0.0118793 prot_G01575 [chloroplast] + 0.0266649 prot_G01619 [chloroplast] + 0.0170967 prot_G01639 [chloroplast] + 0.0033811 prot_G01740 [chloroplast] + 0.0144323 prot_P56761 [chloroplast] + 0.00342562 prot_P56779 [chloroplast] + 0.00150243 prot_P56781 [chloroplast] + 0.0025454 prot_P56782 [chloroplast] + 0.00239724 prot_P56790 [chloroplast] + 0.00163125 prot_P60129 [chloroplast] + 0.00139477 prot_P61839 [chloroplast] + 0.00161446 prot_P62095 [chloroplast] + 0.00152104 prot_P62100 [chloroplast] + 0.00138054 prot_P62109 [chloroplast] + 0.00172321 prot_P62113 [chloroplast] -> O2, oxygen [chloroplast] + 4 H+, proton [thylakoidLumen] + 2 Plastoquinol-9 [chloroplast]
   Genes: ATTanz_1_CG10110 and ATTanz_1_CG10500 and ATTanz_1_CG10930 and ATTanz_1_CG11160 and ATTanz_1_1G15490 and ATTanz_1_1G42390 and ATTanz_1_1G59910 and ATTanz_1_1G70640 and ATTanz_1_2G14190 and ATTanz_1_2G29960 and ATTanz_1_3G30260 and ATTanz_1_4G14150 and ATTanz_1_5G66040 and AtCg00070 and AtCg00080 and AtCg00220 and AtCg00270 and AtCg00300 and AtCg00550 and AtCg00560 and AtCg00570 and AtCg00580 and AtCg00690 and AtCg00700
   KEGG R09503; MetaNetX MNXR112923

2589. photosystem II, EC 1.10.3.9
   2 H2O, water [chloroplast] + 4 H+, proton [chloroplast] + 4 Photon [chloroplast] + 2 Plastoquinone-9 [chloroplast] + 0.00847227 prot_G00024 [chloroplast] + 0.00585607 prot_G00137 [chloroplast] + 0.00852701 prot_G00232 [chloroplast] + 0.0043989 prot_G00284 [chloroplast] + 0.00411388 prot_G00503 [chloroplast] + 0.00354605 prot_G00579 [chloroplast] + 0.00334461 prot_G00816 [chloroplast] + 0.00747528 prot_G01199 [chloroplast] + 0.0106338 prot_G01365 [chloroplast] + 0.0118793 prot_G01575 [chloroplast] + 0.0162694 prot_G01576 [chloroplast] + 0.0266649 prot_G01619 [chloroplast] + 0.0033811 prot_G01765 [chloroplast] + 0.0144323 prot_P56761 [chloroplast] + 0.00342562 prot_P56779 [chloroplast] + 0.00150243 prot_P56781 [chloroplast] + 0.0025454 prot_P56782 [chloroplast] + 0.00239724 prot_P56790 [chloroplast] + 0.00163125 prot_P60129 [chloroplast] + 0.00139477 prot_P61839 [chloroplast] + 0.00161446 prot_P62095 [chloroplast] + 0.00152104 prot_P62100 [chloroplast] + 0.00138054 prot_P62109 [chloroplast] + 0.00172321 prot_P62113 [chloroplast] -> O2, oxygen [chloroplast] + 4 H+, proton [thylakoidLumen] + 2 Plastoquinol-9 [chloroplast]
   Genes: ATTanz_1_CG10110 and ATTanz_1_CG10500 and ATTanz_1_CG10730 and ATTanz_1_CG11360 and ATTanz_1_1G15490 and ATTanz_1_1G42390 and ATTanz_1_1G59910 and ATTanz_1_1G70640 and ATTanz_1_2G14190 and ATTanz_1_2G29960 and ATTanz_1_3G30260 and ATTanz_1_4G14150 and ATTanz_1_5G66040 and AtCg00070 and AtCg00080 and AtCg00220 and AtCg00270 and AtCg00300 and AtCg00550 and AtCg00560 and AtCg00570 and AtCg00580 and AtCg00690 and AtCg00700
   KEGG R09503; MetaNetX MNXR112923

2590. photosystem II, EC 1.10.3.9
   2 H2O, water [chloroplast] + 4 H+, proton [chloroplast] + 4 Photon [chloroplast] + 2 Plastoquinone-9 [chloroplast] + 0.00847227 prot_G00024 [chloroplast] + 0.00585607 prot_G00137 [chloroplast] + 0.00852701 prot_G00232 [chloroplast] + 0.0043989 prot_G00284 [chloroplast] + 0.00411388 prot_G00503 [chloroplast] + 0.00354605 prot_G00579 [chloroplast] + 0.00334461 prot_G00816 [chloroplast] + 0.00747528 prot_G01199 [chloroplast] + 0.0106338 prot_G01365 [chloroplast] + 0.0170967 prot_G01601 [chloroplast] + 0.0033811 prot_G01636 [chloroplast] + 0.0266649 prot_G01696 [chloroplast] + 0.0118793 prot_G01726 [chloroplast] + 0.0144323 prot_P56761 [chloroplast] + 0.00342562 prot_P56779 [chloroplast] + 0.00150243 prot_P56781 [chloroplast] + 0.0025454 prot_P56782 [chloroplast] + 0.00239724 prot_P56790 [chloroplast] + 0.00163125 prot_P60129 [chloroplast] + 0.00139477 prot_P61839 [chloroplast] + 0.00161446 prot_P62095 [chloroplast] + 0.00152104 prot_P62100 [chloroplast] + 0.00138054 prot_P62109 [chloroplast] + 0.00172321 prot_P62113 [chloroplast] -> O2, oxygen [chloroplast] + 4 H+, proton [thylakoidLumen] + 2 Plastoquinol-9 [chloroplast]
   Genes: ATTanz_1_CG10040 and ATTanz_1_CG10590 and ATTanz_1_CG11030 and ATTanz_1_CG11040 and ATTanz_1_1G15490 and ATTanz_1_1G42390 and ATTanz_1_1G59910 and ATTanz_1_1G70640 and ATTanz_1_2G14190 and ATTanz_1_2G29960 and ATTanz_1_3G30260 and ATTanz_1_4G14150 and ATTanz_1_5G66040 and AtCg00070 and AtCg00080 and AtCg00220 and AtCg00270 and AtCg00300 and AtCg00550 and AtCg00560 and AtCg00570 and AtCg00580 and AtCg00690 and AtCg00700
   KEGG R09503; MetaNetX MNXR112923

2591. photosystem II, EC 1.10.3.9
   2 H2O, water [chloroplast] + 4 H+, proton [chloroplast] + 4 Photon [chloroplast] + 2 Plastoquinone-9 [chloroplast] + 0.00847227 prot_G00024 [chloroplast] + 0.00585607 prot_G00137 [chloroplast] + 0.00852701 prot_G00232 [chloroplast] + 0.0043989 prot_G00284 [chloroplast] + 0.00411388 prot_G00503 [chloroplast] + 0.00354605 prot_G00579 [chloroplast] + 0.00334461 prot_G00816 [chloroplast] + 0.00721216 prot_G01079 [chloroplast] + 0.0106338 prot_G01365 [chloroplast] + 0.0106965 prot_G01588 [chloroplast] + 0.0266649 prot_G01698 [chloroplast] + 0.0033811 prot_G01722 [chloroplast] + 0.0167511 prot_G01767 [chloroplast] + 0.0144323 prot_P56761 [chloroplast] + 0.00342562 prot_P56779 [chloroplast] + 0.00150243 prot_P56781 [chloroplast] + 0.0025454 prot_P56782 [chloroplast] + 0.00239724 prot_P56790 [chloroplast] + 0.00163125 prot_P60129 [chloroplast] + 0.00139477 prot_P61839 [chloroplast] + 0.00161446 prot_P62095 [chloroplast] + 0.00152104 prot_P62100 [chloroplast] + 0.00138054 prot_P62109 [chloroplast] + 0.00172321 prot_P62113 [chloroplast] -> O2, oxygen [chloroplast] + 4 H+, proton [thylakoidLumen] + 2 Plastoquinol-9 [chloroplast]
   Genes: ATTanz_1_CG10360 and ATTanz_1_CG10540 and ATTanz_1_CG11350 and ATTanz_1_CG11460 and ATTanz_1_1G15490 and ATTanz_1_1G42390 and ATTanz_1_1G59910 and ATTanz_1_1G70640 and ATTanz_1_2G14190 and ATTanz_1_2G29960 and ATTanz_1_3G30260 and ATTanz_1_4G28350 and ATTanz_1_5G66040 and AtCg00070 and AtCg00080 and AtCg00220 and AtCg00270 and AtCg00300 and AtCg00550 and AtCg00560 and AtCg00570 and AtCg00580 and AtCg00690 and AtCg00700
   KEGG R09503; MetaNetX MNXR112923

2592. photosystem II, EC 1.10.3.9
   2 H2O, water [chloroplast] + 4 H+, proton [chloroplast] + 4 Photon [chloroplast] + 2 Plastoquinone-9 [chloroplast] + 0.00847227 prot_G00024 [chloroplast] + 0.00585607 prot_G00137 [chloroplast] + 0.00852701 prot_G00232 [chloroplast] + 0.0043989 prot_G00284 [chloroplast] + 0.00411388 prot_G00503 [chloroplast] + 0.00354605 prot_G00579 [chloroplast] + 0.00334461 prot_G00816 [chloroplast] + 0.00747528 prot_G01199 [chloroplast] + 0.0106338 prot_G01365 [chloroplast] + 0.0162694 prot_G01576 [chloroplast] + 0.0118793 prot_G01589 [chloroplast] + 0.0266649 prot_G01619 [chloroplast] + 0.0033811 prot_G01740 [chloroplast] + 0.0144323 prot_P56761 [chloroplast] + 0.00342562 prot_P56779 [chloroplast] + 0.00150243 prot_P56781 [chloroplast] + 0.0025454 prot_P56782 [chloroplast] + 0.00239724 prot_P56790 [chloroplast] + 0.00163125 prot_P60129 [chloroplast] + 0.00139477 prot_P61839 [chloroplast] + 0.00161446 prot_P62095 [chloroplast] + 0.00152104 prot_P62100 [chloroplast] + 0.00138054 prot_P62109 [chloroplast] + 0.00172321 prot_P62113 [chloroplast] -> O2, oxygen [chloroplast] + 4 H+, proton [thylakoidLumen] + 2 Plastoquinol-9 [chloroplast]
   Genes: ATTanz_1_CG10300 and ATTanz_1_CG10500 and ATTanz_1_CG10730 and ATTanz_1_CG11160 and ATTanz_1_1G15490 and ATTanz_1_1G42390 and ATTanz_1_1G59910 and ATTanz_1_1G70640 and ATTanz_1_2G14190 and ATTanz_1_2G29960 and ATTanz_1_3G30260 and ATTanz_1_4G14150 and ATTanz_1_5G66040 and AtCg00070 and AtCg00080 and AtCg00220 and AtCg00270 and AtCg00300 and AtCg00550 and AtCg00560 and AtCg00570 and AtCg00580 and AtCg00690 and AtCg00700
   KEGG R09503; MetaNetX MNXR112923

2593. photosystem II, EC 1.10.3.9
   2 H2O, water [chloroplast] + 4 H+, proton [chloroplast] + 4 Photon [chloroplast] + 2 Plastoquinone-9 [chloroplast] + 0.00847227 prot_G00024 [chloroplast] + 0.00585607 prot_G00137 [chloroplast] + 0.00852701 prot_G00232 [chloroplast] + 0.0043989 prot_G00284 [chloroplast] + 0.00411388 prot_G00503 [chloroplast] + 0.00354605 prot_G00579 [chloroplast] + 0.00334461 prot_G00816 [chloroplast] + 0.00747528 prot_G01199 [chloroplast] + 0.0106338 prot_G01365 [chloroplast] + 0.0170967 prot_G01601 [chloroplast] + 0.0033811 prot_G01636 [chloroplast] + 0.0118793 prot_G01706 [chloroplast] + 0.014829 prot_G01779 [chloroplast] + 0.0144323 prot_P56761 [chloroplast] + 0.00342562 prot_P56779 [chloroplast] + 0.00150243 prot_P56781 [chloroplast] + 0.0025454 prot_P56782 [chloroplast] + 0.00239724 prot_P56790 [chloroplast] + 0.00163125 prot_P60129 [chloroplast] + 0.00139477 prot_P61839 [chloroplast] + 0.00161446 prot_P62095 [chloroplast] + 0.00152104 prot_P62100 [chloroplast] + 0.00138054 prot_P62109 [chloroplast] + 0.00172321 prot_P62113 [chloroplast] -> O2, oxygen [chloroplast] + 4 H+, proton [thylakoidLumen] + 2 Plastoquinol-9 [chloroplast]
   Genes: ATTanz_1_CG10190 and ATTanz_1_CG10430 and ATTanz_1_CG11030 and ATTanz_1_CG11040 and ATTanz_1_1G15490 and ATTanz_1_1G42390 and ATTanz_1_1G59910 and ATTanz_1_1G70640 and ATTanz_1_2G14190 and ATTanz_1_2G29960 and ATTanz_1_3G30260 and ATTanz_1_4G14150 and ATTanz_1_5G66040 and AtCg00070 and AtCg00080 and AtCg00220 and AtCg00270 and AtCg00300 and AtCg00550 and AtCg00560 and AtCg00570 and AtCg00580 and AtCg00690 and AtCg00700
   KEGG R09503; MetaNetX MNXR112923

Subsystem: Lightreactions